acetylene degradation in an organism or community that the file does not name
Subsystem of SRR22360824_bin.17 (ParkinsonLab/Chicken_microbiome), a genome-scale metabolic model of an organism or community that the file does not name. It holds 21 reactions and 6 genes.

- ATP + Acetate <-> ADP + Acetylphosphate in the cytosol. ATP:acetate phosphotransferase (EC 2.7.2.1), encoded by k141_156743_2370_3554 or k141_156743_1170_2363. KEGG R00315; MetaNetX MNXR95269.
- Phosphate + Acetyl-CoA <-> CoA + Acetylphosphate in the cytosol. acetyl-CoA:phosphate acetyltransferase (EC 2.3.1.8), encoded by k141_156743_158_1147. KEGG R00230; MetaNetX MNXR103319.
- NAD + Ethanol <-> H+ + Acetaldehyde + NADH in the cytosol. Ethanol:NAD+ oxidoreductase (EC 1.1.1.1), encoded by k141_133874_4665_7226. KEGG R00754; MetaNetX MNXR95725.
- CoA + NAD + Acetaldehyde <-> H+ + Acetyl-CoA + NADH in the cytosol. acetaldehyde:NAD+ oxidoreductase (CoA-acetylating) (EC 1.2.1.10), encoded by k141_133874_4656_7232. KEGG R00228; MetaNetX MNXR95210.
- NAD + Glycerol <-> H+ + NADH + D-Glyceraldehyde in the cytosol. Glycerol:NAD+ oxidoreductase (EC 1.1.1.1), encoded by k141_133874_4665_7226. KEGG R01036; MetaNetX MNXR95709.
- CoA + NAD + Butanal <-> H+ + NADH + Butyryl-CoA in the cytosol. butanal:NAD+ oxidoreductase (CoA-acylating) (EC 1.2.1.57), encoded by k141_133874_4665_7226. KEGG R01172; MetaNetX MNXR96320.
- NAD + Retinol <-> H+ + NADH + Retinal in the cytosol. Retinol:NAD+ oxidoreductase (EC 1.1.1.1), encoded by k141_133874_4665_7226. KEGG R02124; MetaNetX MNXR103439.
- H+ + NADH + Propanal <-> NAD + Optal in the cytosol. Propane-1,3-diol:NAD+ 1-oxidoreductase (EC 1.1.1.1), encoded by k141_133874_4665_7226 or k141_41559_54397_53240. KEGG R02377; MetaNetX MNXR95727.
- NAD + 2-phenylethanol <-> H+ + NADH + alpha-Tolualdehyde in the cytosol. Phenylethylalcohol:NAD+ oxidoreductase (EC 1.1.1.1), encoded by k141_133874_4665_7226. KEGG R02611; MetaNetX MNXR95722.
- NAD + Tyrosol <-> H+ + NADH + 4-Hydroxyphenylacetaldehyde in the cytosol. 4-Hydroxyphenylethanol:NAD+ oxidoreductase (EC 1.1.1.1), encoded by k141_133874_4665_7226. KEGG R04304; MetaNetX MNXR108795.
- NAD + 5beta-Cholestane-3alpha,7alpha,26-triol <-> H+ + NADH + 3alpha,7alpha-Dihydroxy-5beta-cholestan-26-al in the cytosol. rxn03282 (EC 1.1.1.1), encoded by k141_133874_4665_7226. KEGG R04805; MetaNetX MNXR109129.
- NAD + 3,4-Dihydroxyphenylethyleneglycol <-> H+ + NADH + 3,4-Dihydroxymandelaldehyde in the cytosol. 3,4-Dihydroxyphenylethyleneglycol:NAD+ oxidoreductase (EC 1.1.1.1), encoded by k141_133874_4665_7226. KEGG R04880; MetaNetX MNXR94833.
- NAD + Isoamyl alcohol <-> H+ + NADH + 3-Methylbutanal in the cytosol. 3-Methylbutanol:NAD(P) oxidoreductase (EC 1.1.1.1), encoded by k141_133874_4665_7226. MetaNetX MNXR95720.
- NAD + 1-Naphthalenemethanol <-> H+ + NADH + 1-Naphthaldehyde in the cytosol. 1-hydroxymethylnaphthalene:NAD+ oxidoreductase (EC 1.1.1.1), encoded by k141_133874_4665_7226. KEGG R06917; MetaNetX MNXR110642.
- NAD + (2-Naphthyl)methanol <-> H+ + NADH + 2-Naphthaldehyde in the cytosol. (2-naphthyl)methanol:NAD+ oxidoreductase (EC 1.1.1.1), encoded by k141_133874_4665_7226. KEGG R06927; MetaNetX MNXR110652.
- H+ + NADH + Chloral hydrate -> H2O + NAD + Trichloroethanol in the cytosol. Trichloroethanol:NAD+ oxidoreductase (EC 1.1.1.1), encoded by k141_133874_4665_7226. KEGG R07105; MetaNetX MNXR110813.
- H+ + NADH + Aldophosphamide <-> NAD + Alcophosphamide in the cytosol. alcophosphamide:NAD+ oxidoreductase (EC 1.1.1.1), encoded by k141_133874_4665_7226. KEGG R08281; MetaNetX MNXR111836.
- NAD + 2-Phenyl-1,3-propanediol monocarbamate <-> H+ + NADH + 3-Carbamoyl-2-phenylpropionaldehyde in the cytosol. 2-phenyl-1,3-propanediol monocarbamate:NAD+ oxidoreductase (EC 1.1.1.1), encoded by k141_133874_4665_7226. KEGG R08306; MetaNetX MNXR111858.
- NAD + 4-Hydroxy-5-phenyltetrahydro-1,3-oxazin-2-one <-> H+ + NADH + 5-Phenyl-1,3-oxazinane-2,4-dione in the cytosol. 4-hydroxy-5-phenyltetrahydro-1,3-oxazin-2-one:NAD+ oxidoreductase (EC 1.1.1.1), encoded by k141_133874_4665_7226. KEGG R08310; MetaNetX MNXR111862.
- NAD + trans-3-Chloro-2-propene-1-ol <-> H+ + NADH + 3-Chloroallyl aldehyde in the cytosol. trans-3-Chloro-2-propene-1-ol:NAD+ oxidoreductase (EC 1.1.1.1), encoded by k141_133874_4665_7226. KEGG R05233; MetaNetX MNXR109409.
- NAD + cis-3-Chloro-2-propene-1-ol <-> H+ + NADH + cis-3-Chloroallyl aldehyde in the cytosol. cis-3-Chloro-2-propene-1-ol:NAD+ oxidoreductase (EC 1.1.1.1), encoded by k141_133874_4665_7226. KEGG R05234; MetaNetX MNXR109410.